Cardiolipin Biosynthesis CL(18:4(6Z,9Z,12Z,15Z)/18:2(9Z,12Z)/22:5(7Z,10Z,13Z,16Z,19Z)/18:4(6Z,9Z,12Z,15Z)) (SMP0220000)

Organism: Homo sapiens
Category: Metabolite Pathway / Metabolic

Description:
Cardiolipin (CL) is an important component of the inner mitochondrial membrane where it constitutes about 20% of the total lipid composition. It is essential for the optimal function of numerous enzymes that are involved in mitochondrial energy metabolism (Wikipedia). Cardiolipin biosynthesis occurs mainly in the mitochondria, but there also exists an alternative synthesis route for CDP-diacylglycerol that takes place in the endoplasmic reticulum. This second route may supplement this pathway. All membrane-localized enzymes are coloured dark green in the image. First, dihydroxyacetone phosphate (or glycerone phosphate) from glycolysis is used by the cytosolic enzyme glycerol-3-phosphate dehydrogenase [NAD(+)] to synthesize sn-glycerol 3-phosphate. Second, the mitochondrial outer membrane enzyme glycerol-3-phosphate acyltransferase esterifies an acyl-group to the sn-1 position of sn-glycerol 3-phosphate to form 1-acyl-sn-glycerol 3-phosphate (lysophosphatidic acid or LPA). Third, the enzyme 1-acyl-sn-glycerol-3-phosphate acyltransferase converts LPA into phosphatidic acid (PA or 1,2-diacyl-sn-glycerol 3-phosphate) by esterifying an acyl-group to the sn-2 position of the glycerol backbone. PA is then transferred to the inner mitochondrial membrane to continue cardiolipin synthesis. Fourth, magnesium-dependent phosphatidate cytidylyltransferase catalyzes the conversion of PA into CDP-diacylglycerol. Fifth, CDP-diacylglycerol--glycerol-3-phosphate 3-phosphatidyltransferase synthesizes phosphatidylglycerophosphate (PGP). Sixth, phosphatidylglycerophosphatase and protein-tyrosine phosphatase dephosphorylates PGP to form phosphatidylglycerol (PG). Last, cardiolipin synthase catalyzes the synthesis of cardiolipin by transferring a phosphatidyl group from a second CDP-diacylglycerol to PG. It requires a divalent metal cation cofactor.

Proteins:
Glycerol-3-phosphate dehydrogenase [NAD(+)], cytoplasmic (GPD1, P21695); 1-Acyl-sn-glycerol-3-phosphate acyltransferase epsilon (AGPAT5, Q9NUQ2); Phosphatidate cytidylyltransferase 2 (CDS2, O95674); CDP-diacylglycerol--glycerol-3-phosphate 3-phosphatidyltransferase, mitochondrial (PGS1, Q32NB8); Phosphatidylglycerophosphatase and protein-tyrosine phosphatase 1 (PTPMT1, Q8WUK0); Cardiolipin synthase (CRLS1, Q9UJA2); Glycerol-3-phosphate acyltransferase

Genes in the diagram:
GPAM

Metabolites:
Coenzyme A; Cytidine monophosphate; Cytidine triphosphate; Dihydroxyacetone phosphate; Glycerol 3-phosphate; Hydrogen Ion; Linoleoyl-CoA; LysoPA(18:4(6Z,9Z,12Z,15Z)/0:0); NAD; NADH; PA(18:4(6Z,9Z,12Z,15Z)/18:2(9Z,12Z)); PG(16:0/16:0); Phosphate; Pyrophosphate; Stearidonoyl-CoA; Water

Reactions among these elements:
1. Dihydroxyacetone phosphate + NADH => Glycerol 3-phosphate + NAD; enzyme: Glycerol-3-phosphate dehydrogenase [NAD(+)], cytoplasmic (GPD1)
2. Stearidonoyl-CoA + Glycerol 3-phosphate => Coenzyme A + LysoPA(18:4(6Z,9Z,12Z,15Z)/0:0); enzyme: Glycerol-3-phosphate acyltransferase (GPAM)

References:
PMID 16678169, PMID 21173190, PMID 22409430, PMID 18238778, PMID 16460752, PMID 24549054, PMID 7772607, PMID 14702039, PMID 17974005